BOFsensitivity_Pt (jdtibochab/sensitivityAnalysis): Cofactor biosynthesis: Vitamin B6
Organism: Phaeodactylum tricornutum CCAP 1055/1
13 reactions and 10 genes.

reaction | equation | compartment | EC | gene rule | PMID
PYDXS: Pyridoxal 5-phosphate synthase | L-Glutamine + Glyceraldehyde 3-phosphate + D-Ribulose 5-phosphate => H+ + 3 H2O + Phosphate + L-Glutamate + Pyridoxal 5'-phosphate | cytosol | 4.3.3.6 | PHATRDRAFT_29885 and Phatr3_EG01858 | -
PYDXPP: Pyridoxal 5-phosphate phosphatase | H2O + Pyridoxal 5'-phosphate => Phosphate + Pyridoxal | cytosol | 3.1.3.74 | PHATRDRAFT_13322 or PHATRDRAFT_draft1186 | -
PYDXK: Pyridoxal kinase | ATP + Pyridoxal => H+ + ADP + Pyridoxal 5'-phosphate | cytosol | 2.7.1.35 | PHATRDRAFT_8828 | -
PDYXPT_c: Pyridoxamine-pyruvic transaminase | Pyruvate + Pyridoxamine <=> L-Alanine + Pyridoxal | cytosol | - | PHATRDRAFT_49601 | -
PYDXOR: Pyridoxine:NADP+ 4-oxidoreductase | H+ + Nicotinamide adenine dinucleotide phosphate - reduced + Pyridoxal <=> Nicotinamide adenine dinucleotide phosphate + Pyridoxine | cytosol | 1.1.1.65 | PHATRDRAFT_11273 or PHATRDRAFT_44546 | -
PYDXNK: Pyridoxine kinase | ATP + Pyridoxine => H+ + ADP + Pyridoxine 5'-phosphate | cytosol | 2.7.1.35 | PHATRDRAFT_8828 | -
PDXPP: Pyridoxine 5-phosphate phosphatase | H2O + Pyridoxine 5'-phosphate => Phosphate + Pyridoxine | cytosol | 3.1.3.74 | PHATRDRAFT_13322 or PHATRDRAFT_draft1186 | -
PYDXNO: Pyridoxine oxidase | O2 + Pyridoxine => Hydrogen peroxide + Pyridoxal | cytosol | 1.1.3.12, 1.4.3.5 | PHATRDRAFT_47090 or PHATRDRAFT_1341 | -
PDX5POi: Pyridoxine 5'-phosphate oxidase | O2 + Pyridoxine 5'-phosphate => Hydrogen peroxide + Pyridoxal 5'-phosphate | cytosol | 1.4.3.5 | PHATRDRAFT_47090 | -
HYPOE: Hypothetical enyme | H2O + Pyridoxamine 5'-phosphate => Phosphate + Pyridoxamine | cytosol | 3.1.3.74 | PHATRDRAFT_13322 or PHATRDRAFT_draft1186 | -
PYDAMK: Pyridoxamine kinase | ATP + Pyridoxamine => H+ + ADP + Pyridoxamine 5'-phosphate | cytosol | 2.7.1.35 | PHATRDRAFT_8828 | -
PYAM5PO: Pyridoxamine 5'-phosphate oxidase | H2O + O2 + Pyridoxamine 5'-phosphate => Ammonium + Hydrogen peroxide + Pyridoxal 5'-phosphate | cytosol | 1.4.3.5 | PHATRDRAFT_47090 | -
PYDXO_1: Pyridoxamine:oxygen oxidoreductase (deaminating) | H2O + O2 + Pyridoxamine => Ammonium + Hydrogen peroxide + Pyridoxal | cytosol | 1.4.3, 1.4.3.5 | PHATRDRAFT_47090 | -